One subsystem of 1398.0 (lanl/friendlyNets), a genome-scale metabolic model of Heyndrickxia coagulans: 12 reactions and 10 genes.
The model file names no subsystems; reactions are grouped by the subsystem or pathway that their identifiers have in BiGG, VMH, KEGG or MetaCyc, so a group may be only a fragment of its pathway.

- H2O + Acetyl-CoA + 3-Methyl-2-oxobutanoate => 2-Isopropylmalate + CoA + H+ in the cytosol. acetyl-CoA:3-methyl-2-oxobutanoate C-acetyltransferase (thioester-hydrolysing, carboxymethyl-forming) (EC 2.3.3.13, 4.1.3.12), encoded by QJE32525.1.
- 2-Isopropylmalate <=> H2O + 2-Isopropylmaleate in the cytosol. 2-Isopropylmalate hydro-lyase (EC 4.2.1.33), encoded by QJE32528.1 or QJE32527.1 or (QJE32528.1 and QJE32527.1).
- 3-Isopropylmalate <=> 2-Isopropylmaleate + H2O in the cytosol. 3-Isopropylmalate hydro-lyase (EC 4.2.1.33), encoded by QJE32528.1 or QJE32527.1 or (QJE32528.1 and QJE32527.1).
- 2,3-Dihydroxy-3-methylvalerate + NADP <=> (R)-3-Hydroxy-3-methyl-2-oxopentanoate + NADPH + H+ in the cytosol. (R)-2,3-Dihydroxy-3-methylpentanoate:NADP+ oxidoreductase (isomerizing) (EC 1.1.1.86), encoded by QJE32524.1.
- NAD + 3-Isopropylmalate <=> 2-isopropyl-3-oxosuccinate + NADH + H+ in the cytosol. 3-Isopropylmalate:NAD+ oxidoreductase (EC 1.1.1.85), encoded by QJE32526.1.
- H+ + 2-isopropyl-3-oxosuccinate => CO2 + 4MOP in the cytosol. 2-Oxo-4-methyl-3-carboxypentanoate decarboxylation, no gene assigned.
- H2O + NAD + L-Isoleucine <=> NADH + NH3 + H+ + 3MOP in the cytosol. L-Isoleucine:NAD+ oxidoreductase(deaminating) (EC 1.4.1.9), encoded by QJE33160.1.
- 2,3-Dihydroxy-3-methylvalerate => H2O + 3MOP in the cytosol. (R)-2,3-Dihydroxy-3-methylpentanoate hydro-lyase (EC 4.2.1.9), encoded by QJE32521.1.
- NADH + CO2 + 2-Oxobutyrate <=> D-erythro-3-Methylmalate + NAD in the cytosol. (2R,3S)-3-methylmalate:NAD+ oxidoreductase (EC 1.1.1.85), encoded by QJE32526.1.
- NADP + 2,3-Dihydroxy-isovalerate <=> 2-Oxo-3-hydroxyisovalerate + NADPH + H+ in the cytosol. (R)-2,3-Dihydroxy-3-methylbutanoate:NADP+ oxidoreductase (isomerizing) (EC 1.1.1.86), encoded by QJE32524.1.
- Pyruvate + H+ + 2-Oxobutyrate => 2-Aceto-2-hydroxybutanoate + CO2 in the cytosol. pyruvate:2-oxobutanoate acetaldehydetransferase (decarboxylating) (EC 2.2.1.6), encoded by QJE32522.1 or QJE32523.1 or QJE32568.1.
- 2-Aceto-2-hydroxybutanoate => (R)-3-Hydroxy-3-methyl-2-oxopentanoate in the cytosol. (S)-2-Aceto-2-hydroxybutanoate:NADP+ oxidoreductase (isomerizing) (EC 1.1.1.86, 5.4.99.3), no gene assigned.

Genes: QJE32525.1, QJE32524.1, QJE32528.1, QJE32527.1, QJE32526.1, QJE33160.1, QJE32521.1, QJE32522.1, QJE32523.1, QJE32568.1

Subsystem: Valine, leucine and isoleucine biosynthesis